One subsystem of 264.27 (emmamglass/PATHGENN), a genome-scale metabolic model of Francisella tularensis subsp. novicida: 17 reactions and 19 genes.
The model file names no subsystems; reactions are grouped by the subsystem or pathway that their identifiers have in BiGG, VMH, KEGG or MetaCyc, so a group may be only a fragment of its pathway.
Gene identifiers with a prefix, such as fmi:F0R74_01995, appear to be sequence matches in KEGG and can belong to other species.

1. Nad(P)(+) Transhydrogenase (B-Specific), EC 1.6.1.1, 1.6.1.2, 1.6.1.3
   NAD + NADPH <-> NADH + NADP  (cytosol)
   Genes: ftu:FTT_0684c

2. NAD diphosphatase, EC 3.6.1.22, 3.6.1.9
   H2O + NAD -> Nicotinamide ribonucleotide + AMP + 2 H+  (cytosol)
   Genes: mpa:MAP_3299c

3. Nicotinamide-D-ribonucleotide amidohydrolase, EC 3.5.1.42
   H2O + Nicotinamide ribonucleotide <-> NH3 + Nicotinate ribonucleotide  (cytosol)
   Genes: fmi:F0R74_01995

4. Nicotinate Phosphoribosyltransferase, EC 2.4.2.11
   PPi + Nicotinate ribonucleotide <-> PRPP + Niacin  (cytosol)
   Genes: aaxa:NCTC10138_01451

5. Nicotinamide-D-Ribonucleotide:Diphosphate Phospho-Alpha-D-Ribosyltransferase, EC 2.4.2.12
   PRPP + Nicotinamide -> PPi + Nicotinamide ribonucleotide  (cytosol)
   Genes: ftn:FTN_1443

6. Atp:Nicotinamide-Nucleotide Adenylyltransferase, Nucleus, EC 2.7.7.1, 2.7.7.18
   ATP + Nicotinamide ribonucleotide <-> NAD + PPi  (cytosol)
   Genes: ftn:FTN_0483 or gdj:Gdia_1083

7. Nicotinamidase, EC 3.5.1.19, 3.5.1.4
   Nicotinamide + H2O <-> NH3 + Niacin  (cytosol)
   Genes: ave:Arcve_0872 or saf:SULAZ_0696 or pbt:ING2E5B_2359 or gah:GAH_00444

8. Nicotinate D-ribonucleoside:orthophosphate ribosyltransferase, EC 2.4.2.1
   Nicotinate D-ribonucleoside + Phosphate <-> H+ + Niacin + Ribose 1-phosphate  (cytosol)
   Genes: ftw:FTW_1473

9. N-Ribosylnicotinamide:orthophosphate ribosyltransferase, EC 2.4.2.1
   N-Ribosylnicotinamide + Phosphate <-> H+ + Nicotinamide + Ribose 1-phosphate  (cytosol)
   Genes: ftw:FTW_1473

10. Deamino-NAD+ nucleotidohydrolase, EC 3.6.1.22, 3.6.1.9
   Deamido-NAD + H2O <-> AMP + 2 H+ + Nicotinate ribonucleotide  (cytosol)
   Genes: mpa:MAP_3299c

11. Atp:Nicotinamide-Nucleotide Adenylyltransferase, Nucleus, EC 2.7.7.1, 2.7.7.18
   ATP + Nicotinate ribonucleotide -> PPi + Deamido-NAD  (cytosol)
   Genes: ftn:FTN_0483 or gdj:Gdia_1083

12. Nad(+) Synthase (Glutamine-Hydrolysing), EC 6.3.5.1
   H2O + ATP + L-Glutamine + Deamido-NAD -> NAD + PPi + AMP + L-Glutamate + 2 H+  (cytosol)
   Genes: lhk:LHK_01269

13. Nad(+) Synthetase, EC 6.3.1.5, 6.3.5.1
   ATP + NH3 + Deamido-NAD -> NAD + PPi + AMP + 2 H+  (cytosol)
   Genes: ftu:FTT_1259

14. 6-hydroxynicotinate 3-monooxygenase, EC 1.14.13.114
   6-Hydroxynicotinate + NADH + O2 + 2 H+ -> 2,5-Dihydroxypyridine + H2O + NAD + CO2  (cytosol)
   Genes: ftl:FTL_0901

15. Rxnbwi-19.X, EC 2.7.1.23
   ATP + NAD <-> NADP + ADP + H+  (cytosol)
   Genes: ftd:AS84_1110

16. L-Aspartate Oxidase, EC 1.4.3.16
   O2 + L-Aspartate -> H2O2 + Iminoaspartate  (cytosol)
   Genes: ftu:FTT_1467c or ftn:FTN_0694

17. Quinolinate Synthase, EC 2.5.1.72
   Iminoaspartate + Glycerone-phosphate -> Quinolinate + 2 H2O + Phosphate + H+  (cytosol)
   Genes: ftn:FTN_0692

Subsystem: Nicotinate and nicotinamide metabolism